Cardiolipin Biosynthesis CL(12:0/i-12:0/17:0/18:0) (PW268912)

Organism: Mus musculus
Category: Metabolic
Propagated by homology from PW194422

Description:
Cardiolipin (CL) is an important component of the inner mitochondrial membrane where it constitutes about 20% of the total lipid composition. It is essential for the optimal function of numerous enzymes that are involved in mitochondrial energy metabolism (Wikipedia). Cardiolipin biosynthesis occurs mainly in the mitochondria, but there also exists an alternative synthesis route for CDP-diacylglycerol that takes place in the endoplasmic reticulum. This second route may supplement this pathway. All membrane-localized enzymes are coloured dark green in the image. First, dihydroxyacetone phosphate (or glycerone phosphate) from glycolysis is used by the cytosolic enzyme glycerol-3-phosphate dehydrogenase [NAD(+)] to synthesize sn-glycerol 3-phosphate. Second, the mitochondrial outer membrane enzyme glycerol-3-phosphate acyltransferase esterifies an acyl-group to the sn-1 position of sn-glycerol 3-phosphate to form 1-acyl-sn-glycerol 3-phosphate (lysophosphatidic acid or LPA). Third, the enzyme 1-acyl-sn-glycerol-3-phosphate acyltransferase converts LPA into phosphatidic acid (PA or 1,2-diacyl-sn-glycerol 3-phosphate) by esterifying an acyl-group to the sn-2 position of the glycerol backbone. PA is then transferred to the inner mitochondrial membrane to continue cardiolipin synthesis. Fourth, magnesium-dependent phosphatidate cytidylyltransferase catalyzes the conversion of PA into CDP-diacylglycerol. Fifth, CDP-diacylglycerol--glycerol-3-phosphate 3-phosphatidyltransferase synthesizes phosphatidylglycerophosphate (PGP). Sixth, phosphatidylglycerophosphatase and protein-tyrosine phosphatase dephosphorylates PGP to form phosphatidylglycerol (PG). Last, cardiolipin synthase catalyzes the synthesis of cardiolipin by transferring a phosphatidyl group from a second CDP-diacylglycerol to PG. It requires a divalent metal cation cofactor.